00020 - Citrate cycle (TCA cycle) in an organism or community that the file does not name
Subsystem of p-thermo_repair (HaijiaoShi/BIM), a genome-scale metabolic model of an organism or community that the file does not name. It holds 24 reactions and 36 genes.

- Isocitrate + NADP+ <-> 2-Oxoglutarate + CO2 + NADPH in the cytosol. Isocitrate:NADP+ oxidoreductase (decarboxylating) (EC 1.1.1.42), encoded by RTMO02228.
- 2-Oxoglutarate + H+ + Thiamine diphosphate -> 3-Carboxy-1-hydroxypropyl-ThPP + CO2 in the cytosol. oxoglutarate dehydrogenase (succinyl-transferring) (EC 1.2.4.2), encoded by RTMO00874.
- 3-Carboxy-1-hydroxypropyl-ThPP + H+ + Enzyme N6-(lipoyl)lysine <-> S-Succinyldihydrolipoamide-E + Thiamine diphosphate in the cytosol. oxoglutarate dehydrogenase (succinyl-transferring) (EC 1.2.4.2), encoded by RTMO00874.
- CoA + S-Succinyldihydrolipoamide-E <-> Dihydrolipoamide-E + H+ + Succinyl-CoA in the cytosol. succinyl-CoA:enzyme N6-(dihydrolipoyl)lysine S-succinyltransferase (EC 2.3.1.61), encoded by RTMO00873.
- S-Acetyldihydrolipoamide-E + CoA <-> Acetyl-CoA + Dihydrolipoamide-E in the cytosol. acetyl-CoA:enzyme N6-(dihydrolipoyl)lysine S-acetyltransferase (EC 2.3.1.12), encoded by RTMO01601 or RTMO00137 or RTMO00828 or RTMO03629.
- Citrate + CoA + H+ <-> Acetyl-CoA + Water + Oxaloacetate in the cytosol. acetyl-CoA:oxaloacetate C-acetyltransferase (thioester-hydrolysing) (EC 2.3.3.16, 2.3.3.1, 2.3.3.3), encoded by RTMO02229.
- ATP + H+ + Oxaloacetate -> ADP + CO2 + Phosphoenolpyruvate in the cytosol. ATP:oxaloacetate carboxy-lyase (transphosphorylating (EC 4.1.1.49), encoded by RTMO05053.
- (S)-Malate + NAD+ <-> H+ + NADH + Oxaloacetate in the cytosol. (S)-malate:NAD+ oxidoreductase (EC 1.1.1.37, 1.1.1.299), encoded by RTMO02227.
- Dihydrolipoamide-E + NAD+ <-> H+ + Enzyme N6-(lipoyl)lysine + NADH in the cytosol. enzyme N6-(dihydrolipoyl)lysine:NAD+ oxidoreductase (EC 1.8.1.4), encoded by RTMO00135 or RTMO00827 or RTMO01152.
- 2-Hydroxyethyl-ThPP + Enzyme N6-(lipoyl)lysine <-> S-Acetyldihydrolipoamide-E + Thiamine diphosphate in the cytosol. pyruvate dehydrogenase (acetyl-transferring) (EC 1.2.4.1), encoded by RTMO00831 or RTMO03630 or RTMO04026 or RTMO00138 or RTMO00139 or RTMO00832.
- H+ + Pyruvate + Thiamine diphosphate -> 2-Hydroxyethyl-ThPP + CO2 in the cytosol. pyruvate:thiamin diphosphate acetaldehydetransferase (decarboxylating) (EC 1.2.4.1, 2.2.1.6, 4.1.1.1), encoded by RTMO00831 or RTMO00549 or RTMO03630 or RTMO02719 or RTMO00138 or RTMO04026 or RTMO00139 or RTMO02716 or RTMO00832.
- H+ + Enzyme N6-(lipoyl)lysine + Pyruvate -> S-Acetyldihydrolipoamide-E + CO2 in the cytosol. pyruvate:[dihydrolipoyllysine-residue acetyltransferase]-lipoyllysine 2-oxidoreductase (decarboxylating, acceptor-acetylating) (EC 1.2.4.1), encoded by RTMO05981. NAME: pyruvate:[dihydrolipoyllysine-residue acetyltransferase]-lipoyllysine 2-oxidoreductase (decarboxylating, acceptor-acetylating)
- ATP + CoA + Succinate <-> ADP + Orthophosphate + Succinyl-CoA in the cytosol. Succinate:CoA ligase (ADP-forming) (EC 6.2.1.5), encoded by RTMO04156 or RTMO04574.
- 2-Oxoglutarate + CoA + 2 Oxidized -> CO2 + 2 Reduced + H+ + Succinyl-CoA in the cytosol. 2-oxoglutarate:ferredoxin oxidoreductase (decarboxylating) (EC 1.2.7.3), encoded by RTMO05986. NAME: 2-oxoglutarate:ferredoxin oxidoreductase (decarboxylating)
- ATP + HCO3- + Pyruvate -> ADP + H+ + Oxaloacetate + Orthophosphate in the cytosol. Pyruvate:carbon-dioxide ligase (ADP-forming) (EC 6.4.1.1), encoded by RTMO00810.
- Menaquinone + Succinate <-> Fumarate + Menaquinol in the cytosol. succinate:quinone oxidoreductase (EC 1.3.5.1), encoded by RTMO04978 or RTMO04977 or RTMO04976.
- Fumarate + Water <-> (S)-Malate in the cytosol. (S)-malate hydro-lyase (fumarate-forming) (EC 4.2.1.2), encoded by RTMO00614.
- FAD + (S)-Malate -> FADH2 + Oxaloacetate in the cytosol. (S)-Malate:FAD oxidoreductase (EC 1.1.5.4), encoded by RTMO00531.
- (S)-Malate + Menaquinone -> Oxaloacetate + Menaquinol in the cytosol. (S)-malate:quinone oxidoreductase (EC 1.1.5.4), encoded by RTMO05977. NAME: (S)-malate:quinone oxidoreductase
- (S)-Malate + Oxygen -> H2O2 + Oxaloacetate in the cytosol. (S)-Malate:oxygen oxidoreductase (EC 1.1.5.4), encoded by RTMO05982. NAME: (S)-Malate:oxygen oxidoreductase
- Isocitrate <-> cis-Aconitate + Water in the cytosol. isocitrate hydro-lyase (cis-aconitate-forming) (EC 4.2.1.3), encoded by RTMO03752.
- cis-Aconitate + Water <-> Citrate in the cytosol. citrate hydro-lyase (cis-aconitate-forming) (EC 4.2.1.3), encoded by RTMO03752.
- Dihydrolipoylprotein + NAD+ -> H+ + Lipoylprotein + NADH in the cytosol. dihydrolipoylprotein:NAD+ oxidoreductase (EC 1.8.1.4), encoded by RTMO00135 or RTMO01152 or RTMO00827.
- FADH2 [cytosol] + 2 Proton [extracellular space] + Menaquinone [cytosol] -> FAD [cytosol] + 2 H+ [cytosol] + Menaquinol [cytosol]. Succinate dehydrogenase (EC 1.3.5.1), encoded by RTMO06046.

Genes: RTMO00831, RTMO00549, RTMO03630, RTMO02719, RTMO00138, RTMO04026, RTMO00139, RTMO02716, RTMO00832, RTMO02228, RTMO05053, RTMO02227, RTMO00810, RTMO02229, RTMO04156, RTMO04574, RTMO04978, RTMO04977, RTMO04976, RTMO00874, RTMO00614, RTMO00531, RTMO03752, RTMO01601, RTMO00137, RTMO00828, RTMO03629, RTMO00873, RTMO00135, RTMO01152, RTMO00827, RTMO05977, RTMO05981, RTMO05982, RTMO05986, RTMO06046